One subsystem of ecoli_k12-draft (kshitijtandon/fisabio-gapseq-workshop), a genome-scale metabolic model of an organism or community that the file does not name: 7 reactions and 4 genes.

- Phosphate + TRHL → D-Glucose + beta-D-Glucose 1-phosphate in the cytosol. alpha,alpha-Trehalose:orthophosphate beta-D-glucosyltransferase (EC 2.4.1.64), encoded by NP_415832.1. KEGG R02727, R06053; MetaNetX MNXR107696.
- D-Glucose + ATP → H+ + ADP + D-glucose-6-phosphate in the cytosol. ATP:D-glucose 6-phosphotransferase (EC 2.7.1.1, 2.7.1.2), encoded by NP_414928.2 or NP_415637.1. KEGG R00299; MetaNetX MNXR100612.
- beta-D-Glucose 1-phosphate ⇌ beta-D-Glucose 6-phosphate in the cytosol. beta-D-Glucose 1-phosphate 1,6-phosphomutase (EC 5.4.2.6), encoded by NP_415833.1. KEGG R02728; MetaNetX MNXR102549.
- Phosphate + TRHL → beta-D-Glucose + beta-D-Glucose 1-phosphate in the cytosol. alpha,alpha-Trehalose:orthophosphate beta-D-glucosyltransferase (EC 2.4.1.64), encoded by NP_415832.1.
- beta-D-Glucose + ATP → H+ + ADP + beta-D-Glucose 6-phosphate in the cytosol. ATP:beta-D-glucose 6-phosphotransferase (EC 2.7.1.1, 2.7.1.2), encoded by NP_414928.2 or NP_415637.1. KEGG R01600; MetaNetX MNXR107081.
- Phosphate + TRHL → beta-D-Glucose 1-phosphate + ALPHA-D-GLUCOSE in the cytosol. alpha,alpha-Trehalose:orthophosphate beta-D-glucosyltransferase (EC 2.4.1.64), encoded by NP_415832.1.
- ATP + ALPHA-D-GLUCOSE → H+ + ADP + 6-O-phosphonato-alpha-D-glucopyranose in the cytosol. ATP:alpha-D-glucose 6-phosphotransferase (EC 2.7.1.1, 2.7.1.2), encoded by NP_414928.2 or NP_415637.1.

Genes: NP_414928.2, NP_415637.1, NP_415832.1, NP_415833.1

Subsystem: trehalose degradation IV